Gut microbiome atlas model msp_0091: Reactions with no subsystem (part 3 of 3)
Organism: Prevotella sp. CAG:604 (metagenomic species pangenome msp_0091)
484 reactions.

330. rubredoxin:superoxide oxidoreductase, EC 1.15.1.2
   2 H+ + O2- + Reduced rubredoxin <-> H2O2 + Oxidized rubredoxin  (cytosol)

331. rxn07056, EC 3.5.1.1, 3.5.1.2, 3.5.1.3, 3.5.1.4, 3.5.1.5, 3.5.1.6, 3.5.1.12, 3.5.1.19, 3.5.1.20, 3.5.1.29, 3.5.1.30, 3.5.1.35, 3.5.1.38, 3.5.1.42, 3.5.1.43, 3.5.1.44
   H2O + Amide -> NH3 + Carboxylic acid  (cytosol)

332. rxn07059, EC 3.5.3.5, 3.5.3.6, 3.5.3.9, 3.5.3.12, 3.5.3.13
   NH3 + Amide -> H2O + H+ + Amidines  (cytosol)

333. alpha-D-glucuronate:N-acetyl-beta-D-galactosaminyl-(1->4)-beta-D-, EC 2.4.1.226
   UDPglucuronate + N-Acetyl-beta-D-galactosaminyl-(1->4)-beta-D- glucuronosylproteoglycan <-> UDP + beta-D-Glucuronosyl-(1->3)-N-acetyl-beta-D-galactosaminyl-(1->4)- beta-D-glucuronosylproteoglycan  (cytosol)

334. rxn07846, EC 4.6.1.-
   2 GTP <-> 2 PPi + cdiGMP  (cytosol)

335. 3-oxoacyl-[acyl-carrier-protein] reductase (n-C4:0), EC 1.1.1.100
   NADPH + H+ + Acetoacetyl-ACP -> NADP + (R)-3-Hydroxyacyl-[acyl-carrier protein]  (cytosol)

336. 3-oxoacyl-[acyl-carrier-protein] synthase (n-C12:1), EC 2.3.1.41
   H+ + Malonyl-acyl-carrierprotein- + cis-dec-3-enoyl-[acyl-carrier protein] -> CO2 + ACP + 3-oxo-cis-dodec-5-enoyl-[acyl-carrier protein]  (cytosol)

337. 3-oxoacyl-[acyl-carrier-protein] reductase (n-C12:1), EC 1.1.1.100
   NADPH + H+ + 3-oxo-cis-dodec-5-enoyl-[acyl-carrier protein] -> NADP + (R)-3-hydroxy-cis-dodec-5-enoyl-[acyl-carrier protein]  (cytosol)

338. 3-oxoacyl-[acyl-carrier-protein] synthase (n-C18:0), EC 2.3.1.41
   H+ + Malonyl-acyl-carrierprotein- + Palmitoyl-ACP -> CO2 + ACP + 3-Oxooctadecanoyl-[acyl-carrier protein]  (cytosol)

339. 3-oxoacyl-[acyl-carrier-protein] reductase (n-C18:0), EC 1.1.1.100
   NADPH + H+ + 3-Oxooctadecanoyl-[acyl-carrier protein] -> NADP + R-3-Hydroxyoctadecanoyl-acyl-carrierprotein-  (cytosol)

340. diacylglycerol kinase (n-C12:0), EC 2.7.1.107
   ATP + 1,2-Diacyl-sn-glycerol didodecanoyl -> ADP + 1,2-didodecanoyl-sn-glycerol 3-phosphate  (cytosol)

341. diacylglycerol kinase (n-C14:0), EC 2.7.1.107
   ATP + 1,2-Diacyl-sn-glycerol ditetradecanoyl -> ADP + 1,2-ditetradecanoyl-sn-glycerol 3-phosphate  (cytosol)

342. diacylglycerol kinase (n-C14:1), EC 2.7.1.107
   ATP + 1,2-Diacyl-sn-glycerol ditetradec-7-enoyl -> ADP + 1,2-ditetradec-7-enoyl-sn-glycerol 3-phosphate  (cytosol)

343. diacylglycerol kinase (n-C16:0), EC 2.7.1.107
   ATP + 1,2-Diacyl-sn-glycerol dihexadecanoyl -> ADP + 1,2-dihexadecanoyl-sn-glycerol 3-phosphate  (cytosol)

344. diacylglycerol kinase (n-C16:1), EC 2.7.1.107
   ATP + 1,2-Diacyl-sn-glycerol dihexadec-9-enoyl -> ADP + 1,2-dihexadec-9-enoyl-sn-glycerol 3-phosphate  (cytosol)

345. diacylglycerol kinase (n-C18:0), EC 2.7.1.107
   ATP + 1,2-Diacyl-sn-glycerol dioctadecanoyl -> ADP + 1,2-dioctadecanoyl-sn-glycerol 3-phosphate  (cytosol)

346. diacylglycerol kinase (n-C18:1), EC 2.7.1.107
   ATP + 1,2-Diacyl-sn-glycerol dioctadec-11-enoyl -> ADP + 1,2-dioctadec-11-enoyl-sn-glycerol 3-phosphate  (cytosol)

347. enoyl-[acyl-carrier-protein] reductase (NADH) (n-C12:1), EC 1.3.1.9
   NADH + H+ + trans-3-cis-5-dodecenoyl-[acyl-carrier protein] -> NAD + cis-dodec-5-enoyl-[acyl-carrier protein]  (cytosol)

348. 3-oxoacyl-[acyl-carrier-protein] synthase (n-C14:1), EC 2.3.1.41
   H+ + Malonyl-acyl-carrierprotein- + cis-dodec-5-enoyl-[acyl-carrier protein] -> CO2 + ACP + 3-oxo-cis-myristol-7-eoyl-[acyl-carrier protein]  (cytosol)

349. 3-oxoacyl-[acyl-carrier-protein] reductase (n-C14:1), EC 1.1.1.100
   NADPH + H+ + 3-oxo-cis-myristol-7-eoyl-[acyl-carrier protein] -> NADP + (R)-3-hydroxy-cis-myristol-7-eoyl-[acyl-carrier protein]  (cytosol)

350. enoyl-[acyl-carrier-protein] reductase (NADPH) (n-C12:1), EC 1.3.1.10
   NADPH + H+ + trans-3-cis-5-dodecenoyl-[acyl-carrier protein] -> NADP + cis-dodec-5-enoyl-[acyl-carrier protein]  (cytosol)

351. enoyl-[acyl-carrier-protein] reductase (NADH) (n-C14:1), EC 1.3.1.9
   NADH + H+ + trans-3-cis-7-myristoleoyl-[acyl-carrier protein] -> NAD + Tetradecenoyl-ACP  (cytosol)

352. 3-oxoacyl-[acyl-carrier-protein] synthase (n-C16:1), EC 2.3.1.41
   H+ + Malonyl-acyl-carrierprotein- + Tetradecenoyl-ACP -> CO2 + ACP + 3-oxo-cis-palm-9-eoyl-[acyl-carrier protein]  (cytosol)

353. 3-oxoacyl-[acyl-carrier-protein] reductase (n-C16:1), EC 1.1.1.100
   NADPH + H+ + 3-oxo-cis-palm-9-eoyl-[acyl-carrier protein] -> NADP + (R)-3-hydroxy-cis-palm-9-eoyl-[acyl-carrier protein]  (cytosol)

354. fatty-acyl-ACP hydrolase, EC 3.1.2.14
   H2O + Tetradecenoyl-ACP -> H+ + ACP + tetradecenoate  (cytosol)

355. fatty-acid-CoA ligase (tetradecenoate transport via vectoral Co-A coupling), EC 6.2.1.3
   ATP + CoA + H+ + tetradecenoate -> PPi + AMP + Tetradecenoyl-CoA  (cytosol)

356. enoyl-[acyl-carrier-protein] reductase (NADPH) (n-C14:1), EC 1.3.1.10
   NADPH + H+ + trans-3-cis-7-myristoleoyl-[acyl-carrier protein] -> NADP + Tetradecenoyl-ACP  (cytosol)

357. enoyl-[acyl-carrier-protein] reductase (NADH) (n-C16:1), EC 1.3.1.9
   NADH + H+ + trans-3-cis-9-palmitoleoyl-[acyl-carrier protein] -> NAD + Hexadecenoyl-ACP  (cytosol)

358. 3-oxoacyl-[acyl-carrier-protein] synthase (n-C18:1), EC 2.3.1.41
   H+ + Malonyl-acyl-carrierprotein- + Hexadecenoyl-ACP -> CO2 + ACP + 3-oxo-cis-vacc-11-enoyl-[acyl-carrier protein]  (cytosol)

359. 3-oxoacyl-[acyl-carrier-protein] reductase (n-C18:1), EC 1.1.1.100
   NADPH + H+ + 3-oxo-cis-vacc-11-enoyl-[acyl-carrier protein] -> NADP + (R)-3-hydroxy-cis-vacc-11-enoyl-[acyl-carrier protein]  (cytosol)

360. fatty-acyl-ACP hydrolase, EC 3.1.2.14
   H2O + Hexadecenoyl-ACP -> H+ + ACP + hexadecenoate  (cytosol)

361. enoyl-[acyl-carrier-protein] reductase (NADPH) (n-C16:1), EC 1.3.1.10
   NADPH + H+ + trans-3-cis-9-palmitoleoyl-[acyl-carrier protein] -> NADP + Hexadecenoyl-ACP  (cytosol)

362. enoyl-[acyl-carrier-protein] reductase (NADH) (n-C18:0), EC 1.3.1.9
   NADH + H+ + trans-octadec-2-enoyl-[acyl-carrier protein] -> NAD + Octadecanoyl-ACP  (cytosol)

363. enoyl-[acyl-carrier-protein] reductase (NADPH) (n-C18:0), EC 1.3.1.10
   NADPH + H+ + trans-octadec-2-enoyl-[acyl-carrier protein] -> NADP + Octadecanoyl-ACP  (cytosol)

364. enoyl-[acyl-carrier-protein] reductase (NADH) (n-C18:1), EC 1.3.1.9
   NADH + H+ + trans-3-cis-11-vacceoyl-[acyl-carrier protein] -> NAD + Octadecenoyl-ACP  (cytosol)

365. fatty-acyl-ACP hydrolase, EC 3.1.2.14
   H2O + Octadecenoyl-ACP -> H+ + ACP + octadecenoate  (cytosol)

366. enoyl-[acyl-carrier-protein] reductase (NADPH) (n-C18:1), EC 1.3.1.10
   NADPH + H+ + trans-3-cis-11-vacceoyl-[acyl-carrier protein] -> NADP + Octadecenoyl-ACP  (cytosol)

367. 3-hydroxyacyl-CoA dehydratase (3-hydroxyoctadecanoyl-CoA), EC 4.2.1.17
   H2O + (2E)-Octadecenoyl-CoA -> (S)-3-Hydroxyoctadecanoyl-CoA  (cytosol)

368. fatty-acid-CoA ligase (decanoate transport via vectoral Co-A coupling), EC 6.2.1.3
   ATP + CoA + H+ + Decanoate -> PPi + AMP + Decanoyl-CoA  (cytosol)

369. fatty-acid-CoA ligase (dodecanoate transport via vectoral Co-A coupling), EC 6.2.1.3
   ATP + CoA + H+ + ddca -> PPi + AMP + Lauroyl-CoA  (cytosol)

370. fatty-acid-CoA ligase (hexanoate transport via vectoral Co-A coupling), EC 6.2.1.3
   ATP + CoA + H+ + Hexanoate -> PPi + AMP + Hexanoyl-CoA  (cytosol)

371. fatty-acid-CoA ligase (octanoate transport via vectoral Co-A coupling), EC 6.2.1.3
   ATP + CoA + H+ + octanoate -> PPi + AMP + Octanoyl-CoA  (cytosol)

372. Glycerophosphodiester phosphodiesterase (Glycerophosphoserine), EC 3.1.4.46
   H2O + Glycerophosphoserine -> L-Serine + Glycerol-3-phosphate  (cytosol)

373. Glycerophosphodiester phosphodiesterase (Glycerophosphoglycerol), EC 3.1.4.46
   H2O + Glycerophosphoglycerol -> Glycerol-3-phosphate + Glycerol  (cytosol)

374. Lysyl-tRNA synthetase, EC 6.1.1.6
   ATP + L-Lysine + H+ + tRNA(Lys) -> PPi + AMP + L-Lysine-tRNA (Lys)  (cytosol)

375. murein L,D-carboxypeptidase (murein5px4p) (periplasm), EC 3.4.17.13
   H2O + two disacharide linked murein units, pentapeptide crosslinked tetrapeptide (A2pm->D-ala) (middle of chain) <-> Ala-Ala + two disacharide linked murein units, tripeptide crosslinked tetrapeptide (A2pm->D-ala) (middle of chain)  (cytosol)

376. murein L,D-carboxypeptidase (murein5p5p) (periplasm), EC 3.4.17.13
   H2O + two linked disacharide pentapeptide murein units (uncrosslinked, middle of chain) <-> Ala-Ala + two linked disacharide pentapeptide and tripeptide murein units (uncrosslinked, middle of chain)  (cytosol)

377. 5'-nucleotidase (dIMP), EC 3.1.3.5
   H2O + dIMP -> Phosphate + H+ + Deoxyinosine  (cytosol)

378. Nucleoside triphosphate tripolyhydrolase, EC 3.1.5.1
   H2O + GTP -> H+ + Guanosine + Triphosphate  (cytosol)

379. phosphoadenylyl-sulfate reductase (glutaredoxin), EC 1.8.4.8
   3-phosphoadenylylsulfate + glutaredoxin (reduced) -> Adenosine 3-5-bisphosphate + Sulfite + glutaredoxin (oxidized)  (cytosol)

380. Adenosine 3',5'-bisphosphate 3'(2')-phosphohydrolase, EC 3.1.3.7
   H2O + Adenosine 3-5-bisphosphate -> Phosphate + AMP + H+  (cytosol)

381. phosphatidylglycerol phosphate phosphatase (n-C14:0), EC 3.1.3.27
   H2O + Phosphatidylglycerophosphate didodecanoyl -> Phosphate + H+ + Phosphatidylglycerol didodecanoyl  (cytosol)

382. phosphatidylglycerol phosphate phosphatase (n-C14:0), EC 3.1.3.27
   H2O + Phosphatidylglycerophosphate ditetradecanoyl -> Phosphate + H+ + Phosphatidylglycerol ditetradecanoyl  (cytosol)

383. phosphatidylglycerol phosphate phosphatase (n-C14:1), EC 3.1.3.27
   H2O + Phosphatidylglycerophosphate ditetradec-7-enoyl -> Phosphate + H+ + Phosphatidylglycerol ditetradec-7-enoyl  (cytosol)

384. phosphatidylglycerol phosphate phosphatase (n-C16:0), EC 3.1.3.27
   H2O + Phosphatidylglycerophosphate dihexadecanoyl -> Phosphate + H+ + Phosphatidylglycerol dihexadecanoyl  (cytosol)

385. phosphatidylglycerol phosphate phosphatase (n-C16:1), EC 3.1.3.27
   H2O + Phosphatidylglycerophosphate dihexadec-9-enoyl -> Phosphate + H+ + Phosphatidylglycerol dihexadec-9-enoyl  (cytosol)

386. phosphatidylglycerol phosphate phosphatase (n-C18:0), EC 3.1.3.27
   H2O + Phosphatidylglycerophosphate dioctadecanoyl -> Phosphate + H+ + Phosphatidylglycerol dioctadecanoyl  (cytosol)

387. phosphatidylglycerol phosphate phosphatase (n-C18:1), EC 3.1.3.27
   H2O + Phosphatidylglycerophosphate dioctadec-11-enoyl -> Phosphate + H+ + Phosphatidylglycerol dioctadec-11-enoyl  (cytosol)

388. polyphosphate kinase, EC 2.7.4.1
   ATP + Phosphate + H+ <-> ADP + PPi  (cytosol)

389. UDP-N-acetyl-D-glucosamine pyrophosphohydrolase (periplasm), EC 3.6.1.45
   H2O + UDP-N-acetylglucosamine -> UMP + N-Acetyl-D-glucosamine1-phosphate  (cytosol)

390. N-acetyl-D-glucosamine 1-phosphatase (periplasm), EC 3.1.3.10
   H2O + N-Acetyl-D-glucosamine1-phosphate -> Phosphate + H+ + N-Acetyl-D-glucosamine  (cytosol)

391. ATP:N-acetyl-D-glucosamine 1-phosphotransferase, EC 2.7.1.162
   ATP + N-Acetyl-D-glucosamine <-> ADP + N-Acetyl-D-glucosamine1-phosphate  (cytosol)

392. UDPgalactose pyrophosphohydrolase, EC 3.6.1.45
   H2O + UDP-galactose -> UMP + D-Galactose 1-phosphate  (cytosol)

393. D-galactose 1-phosphatase, EC 3.1.3.10
   H2O + D-Galactose 1-phosphate -> Phosphate + H+ + Galactose  (cytosol)

394. UDP-D-glucuronate pyrophosphohydrolase (periplasm), EC 3.6.1.45
   H2O + UDPglucuronate -> UMP + D-Glucuronate 1-phosphate  (cytosol)

395. L-sorbitol dehydrogenase (L-sorbose-producing), EC 1.1.1.14
   NADH + H+ + L-Sorbose -> NAD + D-Gulitol  (cytosol)

396. 1,4-alpha-glucan branching enzyme, EC 2.4.1.18
   Amylose <-> Glycogen  (cytosol)

397. cpd00155 phosphorylase, EC 2.4.1.1
   Phosphate + H+ + Glycogen <-> Glucose-1-phosphate + glycogen(n-1)  (cytosol)

398. glycogen phosphorylase, EC 2.4.1.1
   Phosphate + H+ + branching glycogen <-> Glucose-1-phosphate + glycogen(n-1)branch  (cytosol)

399. glycogen synthase (ADPGlc), EC 2.4.1.21
   ADPglucose + glycogen(n-1) <-> ADP + Glycogen  (cytosol)

400. 1,4-alpha-glucan branching enzyme (glycogen -> bglycogen), EC 2.4.1.18
   Glycogen <-> branching glycogen  (cytosol)

401. glycogen synthase (UDPGlc), EC 2.4.1.11
   UDP-glucose + glycogen(n-1) <-> UDP + Glycogen  (cytosol)

402. glutamate-5-semialdehyde dehydrogenase, EC 1.2.1.41
   NADH + L-Glutamyl 5-phosphate <-> NAD + Phosphate + L-Glutamate5-semialdehyde  (cytosol)

403. fatty-acid--CoA ligase (n-C26:0), peroxisomal, EC 6.2.1.3
   ATP + CoA + H+ + hexacosanoate -> PPi + AMP + Hexacosanoyl-CoA  (cytosol)

404. fatty-acid--CoA ligase (n-C24:0), peroxisomal, EC 6.2.1.3
   ATP + CoA + H+ + tetracosanoate -> PPi + AMP + Lignoceroyl-CoA  (cytosol)

405. fatty-acyl-ACP hydrolase, EC 3.1.2.14
   H2O + Octadecynoyl-ACP -> H+ + ACP + octadecynoate  (cytosol)

406. fatty-acid--CoA ligase (octadecynoate), EC 6.2.1.3
   ATP + CoA + H+ + octadecynoate -> PPi + AMP + Octadecynoyl-CoA  (cytosol)

407. 3-hydroxyacyl-CoA dehydratase (3-hydroxyhexacosyl-CoA), peroxisomal, EC 4.2.1.17
   H2O + trans-Hexacos-2-enoyl-CoA <-> (S)-3-Hydroxyhexacosyl-CoA  (cytosol)

408. NADH dehydrogenase, mitochondrial, EC 1.6.99.3
   NADH + H+ + Ubiquinone-6 -> NAD + Ubiquinol-6  (cytosol)

409. ATP adenylyltransferase, EC 2.7.7.53
   GDP + GTP <-> Phosphate + H+ + GppppG  (cytosol)

410. ATP adenylyltransferase, EC 2.7.7.53
   Phosphate + H+ + P1-(5'-adenosyl),P4-(5'-guanosyl) tetraphosphate -> ADP + GTP  (cytosol)

411. cytochrome P450 lanosterol 14-alpha-demethylase, EC 1.14.14.1
   3 NADPH + 3 O2 + 2 H+ + Lanosterol -> 4 H2O + 3 NADP + Formate + 4,4-dimethylcholesta-8,14,24-trienol  (cytosol)

412. 4-amino-5-hydroxymethyl-2-methylpyrimidine synthetase
   AIR -> Phosphate + Glycolaldehyde + Toxopyrimidine  (cytosol)

413. cytosine 5-methyltransferase, EC 2.1.1.37
   S-Adenosyl-L-methionine + Cytosine -> S-Adenosyl-homocysteine + H+ + 5-Methylcytosine  (cytosol)

414. dihydroxy-acid dehydratase (2,3-dihydroxy-3-methylpentanoate), EC 4.2.1.9
   2,3-Dihydroxy-3-methylvalerate -> H2O + (R)-2-Oxo-3-methylpentanoate  (cytosol)

415. alpha-amylase, EC 3.2.1.1
   Starch <-> Dextrin  (cytosol)

416. alpha-N-arabinofuranosidase, EC 3.2.1.55
   2 H2O + Arabinan <-> 3 L-Arabinose  (cytosol)

417. xylan 1,4-beta-xylosidase, EC 3.2.1.37
   H2O + 1,4-beta-D-Xylan <-> Xylose  (cytosol)

418. dCMP deaminase (CMP), EC 3.5.4.12
   H2O + CMP + H+ -> NH3 + UMP  (cytosol)

419. NAD kinase (GTP), EC 2.7.1.23
   NAD + GTP -> NADP + GDP  (cytosol)

420. NAD kinase (dGTP), EC 2.7.1.23
   NAD + dGTP -> NADP + dGDP  (cytosol)

421. NAD kinase (dTTP), EC 2.7.1.23
   NAD + TTP -> NADP + dTDP  (cytosol)

422. cob(I)alamin adenosyltransferase, EC 2.5.1.17
   H2O + ATP + Cbl <-> Phosphate + PPi + Calomide  (cytosol)

423. Phosphatidylglycerol phosphate phosphatase (Ecoli), EC 3.1.3.27
   H2O + Phosphatidylglycerophosphate -> Phosphate + H+ + Phospatidylglycerol (Ecoli)  (cytosol)

424. CDP-glycerol:poly(glycerophosphate) glycerophosphotransferase, EC 2.7.8.12
   45 CDPglycerol + N-Acetyl-beta-D-mannosaminyl-1,4-N-acetyl-D- glucosaminyldiphosphoundecaprenol -> 45 CMP + Prenol-45n teichoic acid  (cytosol)

425. Poly(glycerol-phosphate) alpha-glucosyltransferase, EC 2.4.1.52
   45 UDP-glucose + Prenol-45n teichoic acid -> 45 UDP + Prenol-45n teichoic acid-glucose substituted  (cytosol)

426. isoheptadecanoyl-phosphatidylserine decarboxylase, EC 4.1.1.65
   CO2 + Diisoheptadecanoylphosphatidylethanolamine -> 2 H+ + Diisoheptadecanoylphosphatidylserine  (cytosol)

427. anteisoheptadecanoyl-phosphatidylserine decarboxylase, EC 4.1.1.65
   CO2 + Dianteisoheptadecanoylphosphatidylethanolamine -> 2 H+ + Dianteisoheptadecanoylphosphatidylserine  (cytosol)

428. isotetradecanoyl-phosphatidylserine decarboxylase, EC 4.1.1.65
   CO2 + Diisotetradecanoylphosphatidylethanolamine -> 2 H+ + Diisotetradecanoylphosphatidylserine  (cytosol)

429. isopentadecanoyl-phosphatidylserine decarboxylase, EC 4.1.1.65
   CO2 + Diisopentadecanoylphosphatidylethanolamine -> 2 H+ + Diisopentadecanoylphosphatidylserine  (cytosol)

430. anteisopentadecanoyl-phosphatidylserine decarboxylase, EC 4.1.1.65
   CO2 + Dianteisopentadecanoylphosphatidylethanolamine -> 2 H+ + Dianteisopentadecanoylphosphatidylserine  (cytosol)

431. isohexadecanoyl-phosphatidylserine decarboxylase, EC 4.1.1.65
   CO2 + Diisohexadecanoylphosphatidylethanolamine -> 2 H+ + Diisohexadecanoylphosphatidylserine  (cytosol)

432. isoheptadecanoyl-Diacylglycerol kinase, EC 2.7.1.107
   ATP + 1,2-Diisoheptadecanoyl-sn-glycerol -> ADP + 1,2-diisoheptadecanoyl-sn-glycerol 3-phosphate  (cytosol)

433. anteisoheptadecanoyl-Diacylglycerol kinase, EC 2.7.1.107
   ATP + 1,2-Dianteisoheptadecanoyl-sn-glycerol -> ADP + 1,2-dianteisoheptadecanoyl-sn-glycerol 3-phosphate  (cytosol)

434. isotetradecanoyl-Diacylglycerol kinase, EC 2.7.1.107
   ATP + 1,2-Diisotetradecanoyl-sn-glycerol -> ADP + 1,2-diisotetradecanoyl-sn-glycerol 3-phosphate  (cytosol)

435. isopentadecanoyl-Diacylglycerol kinase, EC 2.7.1.107
   ATP + 1,2-Diisopentadecanoyl-sn-glycerol -> ADP + 1,2-diisopentadecanoyl-sn-glycerol 3-phosphate  (cytosol)

436. anteisopentadecanoyl-Diacylglycerol kinase, EC 2.7.1.107
   ATP + 1,2-Dianteisopentadecanoyl-sn-glycerol -> ADP + 1,2-dianteisopentadecanoyl-sn-glycerol 3-phosphate  (cytosol)

437. isohexadecanoyl-Diacylglycerol kinase, EC 2.7.1.107
   ATP + 1,2-Diisohexadecanoyl-sn-glycerol -> ADP + 1,2-diisohexadecanoyl-sn-glycerol 3-phosphate  (cytosol)

438. isoheptadecanoyl-Phosphatidylglycerophosphate phosphohydrolase, EC 3.1.3.27
   H2O + Diisoheptadecanoylphosphatidylglycerophosphate -> Phosphate + H+ + Diisoheptadecanoylphosphatidylglycerol  (cytosol)

439. anteisoheptadecanoyl-Phosphatidylglycerophosphate phosphohydrolase, EC 3.1.3.27
   H2O + Dianteisoheptadecanoylphosphatidylglycerophosphate -> Phosphate + H+ + Dianteisoheptadecanoylphosphatidylglycerol  (cytosol)

440. isotetradecanoyl-Phosphatidylglycerophosphate phosphohydrolase, EC 3.1.3.27
   H2O + Diisotetradecanoylphosphatidylglycerophosphate -> Phosphate + H+ + Diisotetradecanoylphosphatidylglycerol  (cytosol)

441. isopentadecanoyl-Phosphatidylglycerophosphate phosphohydrolase, EC 3.1.3.27
   H2O + Diisopentadecanoylphosphatidylglycerophosphate -> Phosphate + H+ + Diisopentadecanoylphosphatidylglycerol  (cytosol)

442. anteisopentadecanoyl-Phosphatidylglycerophosphate phosphohydrolase, EC 3.1.3.27
   H2O + Dianteisopentadecanoylphosphatidylglycerophosphate -> Phosphate + H+ + Dianteisopentadecanoylphosphatidylglycerol  (cytosol)

443. isohexadecanoyl-Phosphatidylglycerophosphate phosphohydrolase, EC 3.1.3.27
   H2O + Diisohexadecanoylphosphatidylglycerophosphate -> Phosphate + H+ + Diisohexadecanoylphosphatidylglycerol  (cytosol)

444. palmitoyl-lipoteichoic acid synthesis (n=24), linked, unsubstituted, EC 2.7.8.12
   24 CDPglycerol + Diglucosyl-1,2 dipalmitoylglycerol -> 24 CMP + Palmitoyllipoteichoic acid (n=24), linked, unsubstituted  (cytosol)

445. palmitoyl-lipoteichoic acid synthesis (n=24), linked, glucose substituted, EC 2.4.1.52
   24 UDP-glucose + Palmitoyllipoteichoic acid (n=24), linked, unsubstituted -> 24 UDP + Palmitoyllipoteichoic acid (n=24), linked, glucose substituted  (cytosol)

446. myristoyl-lipoteichoic acid synthesis (n=24), linked, unsubstituted, EC 2.7.8.12
   24 CDPglycerol + Diglucosyl-1,2 dimyristoylglycerol -> 24 CMP + Myristoyllipoteichoic acid (n=24), linked, unsubstituted  (cytosol)

447. myristoyl-lipoteichoic acid synthesis (n=24), linked, glucose substituted, EC 2.4.1.52
   24 UDP-glucose + Myristoyllipoteichoic acid (n=24), linked, unsubstituted -> 24 UDP + Myristoyllipoteichoic acid (n=24), linked, glucose substituted  (cytosol)

448. stearoyl-lipoteichoic acid synthesis (n=24), linked, unsubstituted, EC 2.7.8.12
   24 CDPglycerol + Diglucosyl-1,2 distearoylglycerol -> 24 CMP + Stearoyllipoteichoic acid (n=24), linked, unsubstituted  (cytosol)

449. stearoyl-lipoteichoic acid synthesis (n=24), linked, glucose substituted, EC 2.4.1.52
   24 UDP-glucose + Stearoyllipoteichoic acid (n=24), linked, unsubstituted -> 24 UDP + Stearoyllipoteichoic acid (n=24), linked, glucose substituted  (cytosol)

450. isoheptadecanoyl-lipoteichoic acid synthesis (n=24), linked, unsubstituted, EC 2.7.8.12
   24 CDPglycerol + Diglucosyl-1,2 diisoheptadecanoylglycerol -> 24 CMP + Isoheptadecanoyllipoteichoic acid (n=24), linked, unsubstituted  (cytosol)

451. isoheptadecanoyl-lipoteichoic acid synthesis (n=24), linked, glucose substituted, EC 2.4.1.52
   24 UDP-glucose + Isoheptadecanoyllipoteichoic acid (n=24), linked, unsubstituted -> 24 UDP + Isoheptadecanoyllipoteichoic acid (n=24), linked, glucose substituted  (cytosol)

452. anteisoheptadecanoyl-lipoteichoic acid synthesis (n=24), linked, unsubstituted, EC 2.7.8.12
   24 CDPglycerol + Diglucosyl-1,2 dianteisoheptadecanoylglycerol -> 24 CMP + Anteisoheptadecanoyllipoteichoic acid (n=24), linked, unsubstituted  (cytosol)

453. anteisoheptadecanoyl-lipoteichoic acid synthesis (n=24), linked, glucose substituted, EC 2.4.1.52
   24 UDP-glucose + Anteisoheptadecanoyllipoteichoic acid (n=24), linked, unsubstituted -> 24 UDP + Anteisoheptadecanoyllipoteichoic acid (n=24), linked, glucose substituted  (cytosol)

454. isotetradecanoyl-lipoteichoic acid synthesis (n=24), linked, unsubstituted, EC 2.7.8.12
   24 CDPglycerol + Diglucosyl-1,2 diisotetradecanoylglycerol -> 24 CMP + Isotetradecanoyllipoteichoic acid (n=24), linked, unsubstituted  (cytosol)

455. isotetradecanoyl-lipoteichoic acid synthesis (n=24), linked, glucose substituted, EC 2.4.1.52
   24 UDP-glucose + Isotetradecanoyllipoteichoic acid (n=24), linked, unsubstituted -> 24 UDP + Isotetradecanoyllipoteichoic acid (n=24), linked, glucose substituted  (cytosol)

456. isopentadecanoyl-lipoteichoic acid synthesis (n=24), linked, unsubstituted, EC 2.7.8.12
   24 CDPglycerol + Diglucosyl-1,2 diisopentadecanoylglycerol -> 24 CMP + Isopentadecanoyllipoteichoic acid (n=24), linked, unsubstituted  (cytosol)

457. isopentadecanoyl-lipoteichoic acid synthesis (n=24), linked, glucose substituted, EC 2.4.1.52
   24 UDP-glucose + Isopentadecanoyllipoteichoic acid (n=24), linked, unsubstituted -> 24 UDP + Isopentadecanoyllipoteichoic acid (n=24), linked, glucose substituted  (cytosol)

458. anteisopentadecanoyl-lipoteichoic acid synthesis (n=24), linked, unsubstituted, EC 2.7.8.12
   24 CDPglycerol + Diglucosyl-1,2 dianteisopentadecanoylglycerol -> 24 CMP + Anteisopentadecanoyllipoteichoic acid (n=24), linked, unsubstituted  (cytosol)

459. anteisopentadecanoyl-lipoteichoic acid synthesis (n=24), linked, glucose substituted, EC 2.4.1.52
   24 UDP-glucose + Anteisopentadecanoyllipoteichoic acid (n=24), linked, unsubstituted -> 24 UDP + Anteisopentadecanoyllipoteichoic acid (n=24), linked, glucose substituted  (cytosol)

460. isohexadecanoyl-lipoteichoic acid synthesis (n=24), linked, unsubstituted, EC 2.7.8.12
   24 CDPglycerol + Diglucosyl-1,2 diisohexadecanoylglycerol -> 24 CMP + Isohexadecanoyllipoteichoic acid (n=24), linked, unsubstituted  (cytosol)

461. isohexadecanoyl-lipoteichoic acid synthesis (n=24), linked, glucose substituted, EC 2.4.1.52
   24 UDP-glucose + Isohexadecanoyllipoteichoic acid (n=24), linked, unsubstituted -> 24 UDP + Isohexadecanoyllipoteichoic acid (n=24), linked, glucose substituted  (cytosol)

462. S-Adenosyl-L-methionine:tRNA (guanine-N1-)-methyltransferase, EC 2.1.1.31
   S-Adenosyl-L-methionine + tRNA guanine -> S-Adenosyl-homocysteine + H+ + tRNA containing N1-methylguanine  (cytosol)

463. S-Adenosyl-L-methionine:tRNA (guanine-N7-)-methyltransferase, EC 2.1.1.33
   S-Adenosyl-L-methionine + tRNA guanine -> S-Adenosyl-homocysteine + tRNA containing N7-methylguanine  (cytosol)

464. S-Adenosyl-L-methionine:tRNA (guanosine-2'-O-)-methyltransferase, EC 2.1.1.34
   S-Adenosyl-L-methionine + tRNA guanine -> S-Adenosyl-homocysteine + H+ + tRNA containing 2'-O-methylguanosine  (cytosol)

465. rxn11599, EC 3.5.2.6
   H2O + Penicillin G -> H+ + Benzylpenicilloic acid  (cytosol)

466. 4-(phosphonooxy)threonine:NAD oxidoreductase, EC 1.1.1.262
   NAD + 4-(Phosphonooxy)-threonine <-> NADH + CO2 + 3-Amino-2-oxopropyl phosphate  (cytosol)

467. ferrochelatase
   Fe2+ + Protoporphyrin <-> Heme + 2 H+  (cytosol)

468. adenine phosphoribosyltransferase, EC 2.4.2.7
   PPi + AICAR <-> PRPP + C04051  (cytosol)

469. Gly-Cys aminopeptidase, EC 3.4.11.2
   H2O + Gly-Cys -> Glycine + L-Cysteine  (cytosol)

470. Gly-Leu aminopeptidase, EC 3.4.11.2
   H2O + Gly-Leu -> Glycine + L-Leucine  (cytosol)

471. Gly-Phe aminopeptidase, EC 3.4.11.2
   H2O + Gly-Phe -> Glycine + L-Phenylalanine  (cytosol)

472. Gly-Try aminopeptidase, EC 3.4.11.2
   H2O + Gly-Tyr -> Glycine + L-Tyrosine  (cytosol)

473. 3-Hydroxybutyryl-CoA-hydratase
   H2O + Crotonyl-CoA <-> 3-Hydroxybutyryl-CoA  (cytosol)

474. 3-Hydroxybutyryl-CoA-reductase
   NAD + 3-Hydroxybutyryl-CoA <-> NADH + H+ + Acetoacetyl-CoA  (cytosol)

475. ferredoxin-NADP reductase, EC 1.18.1.2
   NADP + H+ + ferrodoxin (reduced form 4:2) <-> NADPH + ferrodoxin (oxidized form 4:2)  (cytosol)

476. NADH dehydrogenase (methylmenaquinone7 & no proton), EC 1.6.99.3
   NADH + H+ + methylmenaquinone 7 -> NAD + methymenaquinol 7  (cytosol)

477. Spermidine dehydrogenase
   4-Aminobutanal + 1,3-Propanediamine + FADH2 -> H2O + FAD + Spermidine  (cytosol)

478. Peptidoglycan subunit synthesis
   2 Undecaprenyl-diphospho-N-acetylmuramoyl--N-acetylglucosamine-L-ala-D-glu-meso-2-6-diaminopimeloyl-D-ala-D-ala -> 2 H+ + 2 Bactoprenyl diphosphate + two linked disacharide pentapeptide murein units (uncrosslinked, middle of chain)  (cytosol)

479. [enzyme]-S-sulfanylcysteine:tRNA-uridine sulfurtransferase(ATP-hydrolysing), EC 2.8.1.4
   ATP + tRNA uridine + C15812 <-> PPi + AMP + C15811 + tRNA containing s2U  (cytosol)

480. GDP-mannose: D-fructose-6-phosphate 2-alpha-D-mannosyltransferase, EC 2.4.1.246
   GDP + Mannosylfructose 6-phosphate -> D-fructose-6-phosphate + GDP-mannose  (cytosol)

481. ATP:[protein]-L-tyrosine O-phosphotransferase (receptor-type), EC 2.7.10.1, 2.7.10.2, 2.7.12.1, 2.7.12.2
   ATP + Protein tyrosine -> ADP + Protein tyrosine phosphate  (cytosol)

482. Protein-tyrosine-phosphate phosphohydrolase, EC 3.1.3.48
   H2O + Protein tyrosine phosphate -> Phosphate + H+ + Protein tyrosine  (cytosol)

483. Alditol:NAD+ 1-oxidoreductase, EC 1.1.1.21
   NADH + H+ + Aldose -> NAD + Alditol  (cytosol)

484. Alditol:NADP+ 1-oxidoreductase, EC 1.1.1.21
   NADP + Alditol <-> NADPH + H+ + Aldose  (cytosol)